One subsystem of iJO1366_Shen2013 (zakandrewking/hindsight), a genome-scale metabolic model of Escherichia coli str. K-12 substr. MG1655: 14 reactions and 22 genes.

- Fumarate + 2-Demethylmenaquinol 8 → Succinate + 2-Demethylmenaquinone 8 in the cytosol. Fumarate reductase (EC 1.3.99.1), encoded by frdD and frdC and frdB and frdA.
- ATP + Succinate + Coenzyme A ⇌ Succinyl-CoA + ADP + Phosphate in the cytosol. Succinyl-CoA synthetase (ADP-forming) (EC 6.2.1.5), encoded by sucC and sucD.
- Fumarate + H2O ⇌ L-Malate in the cytosol. Fumarase (EC 4.2.1.2), encoded by fumA or fumB or fumC.
- Nicotinamide adenine dinucleotide + L-Malate ⇌ Nicotinamide adenine dinucleotide - reduced + H+ + Oxaloacetate in the cytosol. Malate dehydrogenase (EC 1.1.1.299, 1.1.1.37), encoded by mdh.
- H2O + Oxaloacetate + Acetyl-CoA → Citrate + Coenzyme A + H+ in the cytosol. Citrate synthase (EC 2.3.3.1, 2.3.3.16, 2.3.3.3), encoded by gltA.
- Citrate ⇌ H2O + Cis-Aconitate in the cytosol. Aconitase (half-reaction A, Citrate hydro-lyase) (EC 4.2.1.3), encoded by acnB or acnA.
- H2O + Cis-Aconitate ⇌ Isocitrate in the cytosol. Aconitase (half-reaction B, Isocitrate hydro-lyase) (EC 4.2.1.3), encoded by acnB or acnA.
- Isocitrate + Nicotinamide adenine dinucleotide phosphate ⇌ 2-Oxoglutarate + Nicotinamide adenine dinucleotide phosphate - reduced + CO2 in the cytosol. Isocitrate dehydrogenase (NADP) (EC 1.1.1.42), encoded by icd.
- 2-Oxoglutarate + Coenzyme A + Nicotinamide adenine dinucleotide → Nicotinamide adenine dinucleotide - reduced + Succinyl-CoA + CO2 in the cytosol. 2-Oxogluterate dehydrogenase (EC 1.2.1.52, 1.2.4.2, 1.8.1.4), encoded by lpd and sucA and sucB.
- Citrate → Acetate + Oxaloacetate in the cytosol. Citrate lyase (EC 4.1.3.6), encoded by (citF and citE and citD) and citX.
- O2 + L-Malate ⇌ Oxaloacetate + Hydrogen peroxide in the cytosol. Malate oxidase (EC 1.1.5.4), no gene assigned.
- L-Malate + Ubiquinone-8 → Ubiquinol-8 + Oxaloacetate in the cytosol. Malate dehydrogenase (ubiquinone 8 as acceptor), encoded by mqo.
- L-Malate + Menaquinone 8 → Oxaloacetate + Menaquinol 8 in the cytosol. Malate dehydrogenase (menaquinone 8 as acceptor), encoded by mqo.
- Fumarate + Menaquinol 8 → Succinate + Menaquinone 8 in the cytosol. Fumarate reductase, encoded by frdD and frdC and frdB and frdA.

Genes: acnB, acnA, lpd, sucA, sucB, citF, citE, citD, citX, gltA, frdD, frdC, frdB, frdA, fumA, fumB, fumC, icd, mdh, mqo, sucC, sucD

Subsystem: Citric Acid Cycle